Path2Models BMID000000141719: Methane metabolism
Organism: Bifidobacterium longum subsp. infantis (strain 157F)
14 reactions and 17 genes.
The model assigns no subsystems; reactions are grouped by the KEGG pathway of their KEGG reaction, so a group may be only a fragment of its pathway. Arrows are two-way because the pipeline did not curate directions.

- D-fructofuranose 1,6-bisphosphate(4-) <-> D-glyceraldehyde 3-phosphate + glycerone phosphate in the intracellular. D-fructose-1,6-bisphosphate D-glyceraldehyde-3-phosphate-lyase (glycerone-phosphate-forming) (EC 4.1.2.13), encoded by BLIF_0080.
- 2-oxoglutarate + O-phospho-L-serine <-> 3-phospho-hydroxypyruvate + L-glutamate in the intracellular. 3-Phosphoserine:2-oxoglutarate aminotransferase (EC 2.6.1.52), encoded by BLIF_1673.
- H(+) + NADH(2-) + 3-phospho-hydroxypyruvate <-> 3-phospho-D-glycerate + NAD(+) in the intracellular. 3-Phospho-D-glycerate:NAD+ 2-oxidoreductase (EC 1.1.1.95), encoded by BLIF_1334.
- 3-phospho-D-glycerate <-> 2-phospho-D-glycerate in the intracellular. 2-Phospho-D-glycerate 2,3-phosphomutase (EC 5.4.2.1, 5.4.2.4), encoded by BLIF_0666 or BLIF_0770 or BLIF_1143 or BLIF_1677 or BLIF_1925.
- H2O + phosphoenolpyruvate <-> 2-phospho-D-glycerate in the intracellular. 2-phospho-D-glycerate hydro-lyase (phosphoenolpyruvate-forming) (EC 4.2.1.11), encoded by BLIF_0613.
- H2O + O-phospho-L-serine <-> L-serine + phosphate in the intracellular. O-phospho-L-serine phosphohydrolase (EC 3.1.3.2, 3.1.3.26, 3.1.3.3, 3.1.3.8), encoded by BLIF_1516.
- (6R)-5,10-methylenetetrahydrofolate + H2O + glycine <-> L-serine + (6S)-5,6,7,8-tetrahydrofolate in the intracellular. 5,10-Methylenetetrahydrofolate:glycine hydroxymethyltransferase (EC 2.1.2.1), encoded by BLIF_0603.
- H2O + glycine + 5,10-methylenetetrahydromethanopterin(3-) <-> L-serine + 5,6,7,8-tetrahydromethanopterin(3-) in the intracellular. 5,10-methylenetetrahydromethanopterin:glycine hydroxymethyltransferase (EC 2.1.2.-, 2.1.2.1), encoded by BLIF_0603.
- L-serine + glyoxylate <-> glycine + 3-hydroxypyruvate in the intracellular. L-Serine:glyoxylate aminotransferase (EC 2.6.1.45), encoded by BLIF_0603.
- CoA + acetyl phosphate(2-) <-> acetyl-CoA(4-) + phosphate in the intracellular. acetyl-CoA:phosphate acetyltransferase (EC 2.3.1.8), encoded by BLIF_0665.
- H(+) + CO(2) + reduced ferredoxin + acetyl-CoA(4-) <-> CoA + oxidized ferredoxin + pyruvate in the intracellular. pyruvate:ferredoxin 2-oxidoreductase (CoA-acetylating) (EC 1.2.7.-, 1.2.7.1), encoded by BLIF_0561 or BLIF_0696.
- H2O + pyruvate + ATP <-> 2 H(+) + AMP + phosphoenolpyruvate + phosphate in the intracellular. ATP:pyruvate,water phosphotransferase (EC 2.7.9.2), encoded by BLIF_0648.
- H(+) + oxaloacetate + phosphate <-> CO(2) + H2O + phosphoenolpyruvate in the intracellular. phosphate:oxaloacetate carboxy-lyase (adding phosphate;phosphoenolpyruvate-forming) (EC 4.1.1.31), encoded by BLIF_0030.
- acetyl phosphate(2-) + ADP <-> acetate + ATP in the intracellular. ATP:acetate phosphotransferase (EC 2.7.2.1, 2.7.2.15), encoded by BLIF_0664.